Nucleic acid degradation in Homo sapiens
Subsystem of Human_S_4_DEF (opencobra/cobratoolbox), a genome-scale metabolic model of Homo sapiens. It holds 9 reactions.

- 3 AMP + H2O => Adenosine + Phosphate in the lysosome. 3'-nucleotidase (AMP), lysosome (EC 3.1.3.6), no gene assigned.
- H2O + UMP => Phosphate + Uridine in the lysosome. 5'-nucleotidase (UMP), lysosome (EC 3.1.3.5), no gene assigned.
- DCMP + H2O => Deoxycytidine + Phosphate in the lysosome. 5'-nucleotidase (dCMP), lysosomal (EC 3.1.3.5, 3.1.3.89), no gene assigned.
- CMP + H2O => Cytidine + Phosphate in the lysosome. 5'-nucleotidase (CMP), lysosome (EC 3.1.3.5, 3.1.3.91), no gene assigned.
- DTMP + H2O => Phosphate + Thymidine in the lysosome. 5'-nucleotidase (dTMP), lysosomal (EC 3.1.3.35, 3.1.3.5, 3.1.3.89), no gene assigned.
- DAMP + H2O => dad-2(l) + Phosphate in the lysosome. 5'-nucleotidase (dAMP), lysosome (EC 3.1.3.5, 3.1.3.89), no gene assigned.
- AMP + H2O => Adenosine + Phosphate in the lysosome. 5'-nucleotidase (AMP), lysosome (EC 3.1.3.5), no gene assigned.
- DGMP + H2O => Deoxyguanosine + Phosphate in the lysosome. 5'-nucleotidase (dGMP), lysosomal (EC 3.1.3.5, 3.1.3.89), no gene assigned.
- GMP + H2O => Guanosine + Phosphate in the lysosome. 5'-nucleotidase (GMP), lysosome (EC 3.1.3.5), no gene assigned.